Model Exported from COBRA Toolbox (emilpaulitz/PCM): photorespiration
Organism: an organism or community that the file does not name
13 reactions and 7 genes.

- O2, oxygen + Ribulose 1,5-bisphosphate + 3 rubisco carboxylation/oxygenation constraint + 1.14905 prot_G00120 + 3.58774 prot_O03042 => 2 H+, proton + 3-Phosphoglycerate + 2-Phosphoglycolate in the chloroplast. RuBisCO (EC 4.1.1.39), encoded by ATCol_0_1G58520 and AtCg00490. Rhea 36631, 36632; KEGG R03140; MetaNetX MNXR191183.
- NADH + Oxaloacetate + H+, proton + 0.0021426 prot_G00648 => Malate + NAD+ in the chloroplast. (S)-malate:NAD+ oxidoreductase (reversible) (EC 1.1.1.37), encoded by ATCol_0_3G42020. Rhea 21432, 21433; KEGG R00342; MetaNetX MNXR101439.
- Malate + NAD+ + 0.00206286 prot_G00648 => NADH + Oxaloacetate + H+, proton in the chloroplast. (S)-malate:NAD+ oxidoreductase (EC 1.1.1.37), encoded by ATCol_0_3G42020. Rhea 21432, 21433; KEGG R00342; MetaNetX MNXR101439.
- NADH + H+, proton + (R)-N6-lipoyl-L-lysyl-[protein] + 0.448643 prot_standard => (R)-N6-dihydrolipoyl-L-lysyl-(protein) + NAD+ in the chloroplast. dihydrolipoylprotein:NAD+ oxidoreductase (reversible) (EC 1.8.1.4), no gene assigned. KEGG R03815; MetaNetX MNXR144967.
- (R)-N6-dihydrolipoyl-L-lysyl-(protein) + NAD+ + 0.448643 prot_standard => NADH + H+, proton + (R)-N6-lipoyl-L-lysyl-[protein] in the chloroplast. dihydrolipoylprotein:NAD+ oxidoreductase (EC 1.8.1.4), no gene assigned. KEGG R03815; MetaNetX MNXR144967.
- H2O, water + 2-Phosphoglycolate + 0.0315963 prot_G01354 => Orthophosphate + Glycolate in the chloroplast. 2-phosphoglycolate phosphohydrolase (EC 3.1.3.18), encoded by ATCol_0_5G35590. Rhea 14369, 14370; KEGG R01334; MetaNetX MNXR102543.
- Glycolate [chloroplast] => Glycolate [cytosol] + photorespiration exchange constraint [chloroplast]. glycolate transporter, no gene assigned.
- Glycolate [cytosol] + photorespiration exchange constraint [chloroplast] => Glycolate [chloroplast]. glycolate transporter (reversible), no gene assigned.
- D-glycerate [cytosol] + photorespiration exchange constraint [chloroplast] + 0.448643 prot_standard [chloroplast] => Glycerate [chloroplast]. glycerate transporter (reversible), no gene assigned.
- Adenosine 5-triphosphate + Glycerate + 0.334758 prot_G00365 => Adenosine 5-diphosphate + H+, proton + 3-Phosphoglycerate in the chloroplast. GCEA kinase (EC 2.7.1.31), encoded by ATCol_0_1G70790. Rhea 23516, 23517; KEGG R01514; MetaNetX MNXR100328.
- Glycerate [chloroplast] + 0.448643 prot_standard [chloroplast] => D-glycerate [cytosol] + photorespiration exchange constraint [chloroplast]. glycerate transporter, no gene assigned.
- O2, oxygen + Ribulose 1,5-bisphosphate + 3 rubisco carboxylation/oxygenation constraint + 1.15244 prot_G01371 + 3.58774 prot_O03042 => 2 H+, proton + 3-Phosphoglycerate + 2-Phosphoglycolate in the chloroplast. RuBisCO (EC 4.1.1.39), encoded by ATCol_0_5G36960 and AtCg00490. Rhea 36631, 36632; KEGG R03140; MetaNetX MNXR191183.
- O2, oxygen + Ribulose 1,5-bisphosphate + 3 rubisco carboxylation/oxygenation constraint + 1.15257 prot_G01222 + 3.58774 prot_O03042 => 2 H+, proton + 3-Phosphoglycerate + 2-Phosphoglycolate in the chloroplast. RuBisCO (EC 4.1.1.39), encoded by ATCol_0_5G36970 and AtCg00490. Rhea 36631, 36632; KEGG R03140; MetaNetX MNXR191183.

Genes: ATCol_0_1G70790, ATCol_0_3G42020, ATCol_0_5G35590, ATCol_0_1G58520, AtCg00490, ATCol_0_5G36960, ATCol_0_5G36970